Metabolic pathways - Agromyces archimandritae (part 6 of 7)
KEGG pathway aarc01100
Organism: Agromyces archimandritae (Prokaryotes > Bacteria > Actinomycetota > Agromyces)
Genes are placed on KEGG's reference pathway by orthology. The organism may not use every step.

## Further reactions
- (S)-3-Methyl-2-oxopentanoic acid <=> L-Isoleucine. L-Isoleucine + NAD+ + H2O <=> (S)-3-Methyl-2-oxopentanoic acid + Ammonia + NADH + H+ (R02196, EC 1.4.1.9). Catalysed by leucine dehydrogenase: G127AT_11430.
- (S)-3-Methyl-2-oxopentanoic acid <=> [Dihydrolipoyllysine-residue (2-methylpropanoyl)transferase] S-(2-methylbutanoyl)dihydrolipoyllysine. (S)-3-Methyl-2-oxopentanoic acid + Enzyme N6-(lipoyl)lysine <=> [Dihydrolipoyllysine-residue (2-methylpropanoyl)transferase] S-(2-methylbutanoyl)dihydrolipoyllysine + CO2 (R04225, EC 1.2.4.4). Catalysed by 2-oxoisovalerate dehydrogenase E1 component subunit alpha: pdhA, G127AT_07930; 2-oxoisovalerate dehydrogenase E1 component subunit beta: G127AT_00110, G127AT_02060, G127AT_07935.
- (S)-2-Methylbutanoyl-CoA <=> [Dihydrolipoyllysine-residue (2-methylpropanoyl)transferase] S-(2-methylbutanoyl)dihydrolipoyllysine. (S)-2-Methylbutanoyl-CoA + Enzyme N6-(dihydrolipoyl)lysine <=> CoA + [Dihydrolipoyllysine-residue (2-methylpropanoyl)transferase] S-(2-methylbutanoyl)dihydrolipoyllysine (R03174, EC 2.3.1.168). Catalysed by 2-oxoisovalerate dehydrogenase E2 component (dihydrolipoyl transacylase): G127AT_00105, G127AT_02055.
- alpha-D-Glucose <=> D-Fructose (R00878, EC 5.3.1.5). Catalysed by xylose isomerase: G127AT_07255.
- D-Fructose 1-phosphate <=> Glycerone phosphate. D-Fructose 1-phosphate <=> Glycerone phosphate + D-Glyceraldehyde (R02568, EC 4.1.2.13). Catalysed by fructose-bisphosphate aldolase, class II: fbaA.
- alpha-D-Glucose <=> beta-D-Glucose (R01602, EC 5.1.3.3). Catalysed by aldose 1-epimerase: G127AT_11650.
- beta-D-Glucose <=> beta-D-Glucose 6-phosphate. ATP + beta-D-Glucose <=> ADP + beta-D-Glucose 6-phosphate (R01600, EC 2.7.1.2). Catalysed by glucokinase: G127AT_01260, G127AT_02345, G127AT_11530.
- beta-D-Glucose <=> beta-D-Glucose 6-phosphate. Polyphosphate + beta-D-Glucose <=> Polyphosphate + beta-D-Glucose 6-phosphate (R02187, EC 2.7.1.63). Catalysed by polyphosphate glucokinase: G127AT_00665.
- CTP <=> CMP. CTP + H2O <=> CMP + Diphosphate (R00515, EC 3.6.1.-). Catalysed by nucleoside triphosphate pyrophosphatase: maf (G127AT_03510).
- CMP <=> Cytidine. CMP + H2O <=> Cytidine + Orthophosphate (R00511, EC 3.1.3.5). Catalysed by 5'-nucleotidase: G127AT_06710.
- Cytidine <=> Uridine. Cytidine + H2O <=> Uridine + Ammonia (R01878, EC 3.5.4.5). Catalysed by cytidine deaminase: G127AT_03550.
- CMP <=> Cytidine. ATP + Cytidine <=> ADP + CMP (R00513, EC 2.7.1.48). Catalysed by uridine kinase: G127AT_02380, G127AT_14520.
- CMP <=> Cytidine. UTP + Cytidine <=> UDP + CMP (R00516). Catalysed by uridine kinase: G127AT_02380, G127AT_14520.
- CMP <=> Cytidine. GTP + Cytidine <=> GDP + CMP (R00517, EC 2.7.1.48). Catalysed by uridine kinase: G127AT_02380, G127AT_14520.
- CMP <=> Cytidine. dATP + Cytidine <=> dADP + CMP (R01548). Catalysed by uridine kinase: G127AT_02380, G127AT_14520.
- CMP <=> Cytidine. dGTP + Cytidine <=> dGDP + CMP (R02091). Catalysed by uridine kinase: G127AT_02380, G127AT_14520.
- CMP <=> Cytidine. dCTP + Cytidine <=> dCDP + CMP (R02371). Catalysed by uridine kinase: G127AT_02380, G127AT_14520.
- CMP <=> Cytidine. dUTP + Cytidine <=> dUDP + CMP (R02372). Catalysed by uridine kinase: G127AT_02380, G127AT_14520.
- CDP <=> CMP. ATP + CMP <=> ADP + CDP (R00512, EC 2.7.4.25). Catalysed by CMP/dCMP kinase: cmk (G127AT_01610).
- dCTP <=> dUTP. dCTP + H2O <=> dUTP + Ammonia (R02325, EC 3.5.4.13). Catalysed by dCTP deaminase: G127AT_08245.
- dUDP <=> dUMP. ATP + dUMP <=> ADP + dUDP (R02098, EC 2.7.4.9). Catalysed by dTMP kinase: G127AT_04100.
- (S)-5-Amino-3-oxohexanoic acid <=> L-3-Aminobutyryl-CoA. (S)-5-Amino-3-oxohexanoic acid + Acetyl-CoA <=> L-3-Aminobutyryl-CoA + Acetoacetate (R10564, EC 2.3.1.247). Catalysed by 3-keto-5-aminohexanoate cleavage enzyme: G127AT_05505.
- D-Proline <=> 1-Pyrroline-2-carboxylate. D-Proline + Oxygen <=> 1-Pyrroline-2-carboxylate + Hydrogen peroxide (R02894, EC 1.4.3.3). Catalysed by D-amino-acid oxidase: G127AT_08190.
- Cadaverine <=> 5-Aminopentanal. Cadaverine + H2O + Oxygen <=> 5-Aminopentanal + Ammonia + Hydrogen peroxide (R06740, EC 1.4.3.21). Catalysed by primary-amine oxidase: G127AT_03880.
- L-Serine <=> Dehydroalanine. L-Serine <=> Dehydroalanine + H2O (R00590, EC 4.3.1.17). Catalysed by L-serine dehydratase: G127AT_12235.
- L-Serine <=> L-Cysteine. L-Serine + Hydrogen sulfide <=> L-Cysteine + H2O (R00891, EC 4.2.1.22). Catalysed by cystathionine beta-synthase: G127AT_10465.
- L-Serine <=> 5,10-Methylenetetrahydromethanopterin. L-Serine + 5,6,7,8-Tetrahydromethanopterin <=> 5,10-Methylenetetrahydromethanopterin + Glycine + H2O (R09099, EC 2.1.2.1). Catalysed by glycine hydroxymethyltransferase: G127AT_11595.
- Chitin <=> N-Acetyl-D-glucosamine. Chitin + H2O <=> N-Acetyl-D-glucosamine + Chitin (R01206, EC 3.2.1.14). Catalysed by chitinase: G127AT_13525.
- Chitin <=> Chitobiose. Chitin + H2O <=> Chitobiose + Chitin (R02334, EC 3.2.1.14). Catalysed by chitinase: G127AT_13525.
- Chitobiose <=> N-Acetyl-D-glucosamine. Chitobiose + H2O <=> 2 N-Acetyl-D-glucosamine (R00022, EC 3.2.1.52). Catalysed by beta-N-acetylhexosaminidase: G127AT_00130, G127AT_11525, G127AT_12365; hexosaminidase: G127AT_09635.
- Uroporphyrinogen I <=> Coproporphyrinogen I. Uroporphyrinogen I <=> Coproporphyrinogen I + 4 CO2 (R04972, EC 4.1.1.37). Catalysed by uroporphyrinogen decarboxylase: hemE.
- Heme <=> Heme O. Heme + H2O + trans,trans-Farnesyl diphosphate <=> Heme O + Diphosphate (R07411, EC 2.5.1.141). Catalysed by heme o synthase: G127AT_15690.
- Heme O <=> Heme A. Heme O + H2O + 2 Acceptor <=> Heme A + 2 Reduced acceptor (R07412, EC 1.17.99.9). Catalysed by heme a synthase: G127AT_15700.
- Heme <=> Biliverdin. Heme + 6 Reduced ferredoxin + 3 Oxygen + 6 H+ <=> Biliverdin + Fe2+ + CO + 6 Oxidized ferredoxin + 3 H2O (R11579, EC 1.14.15.20). Catalysed by heme oxygenase (biliverdin-producing, ferredoxin): G127AT_13690.
- Hydroxyproline <=> L-1-Pyrroline-3-hydroxy-5-carboxylate. Hydroxyproline + NAD+ <=> L-1-Pyrroline-3-hydroxy-5-carboxylate + NADH + H+ (R03291, EC 1.5.1.2). Catalysed by pyrroline-5-carboxylate reductase: G127AT_09630.
- Hydroxyproline <=> L-1-Pyrroline-3-hydroxy-5-carboxylate. Hydroxyproline + NADP+ <=> L-1-Pyrroline-3-hydroxy-5-carboxylate + NADPH + H+ (R03293, EC 1.5.1.2). Catalysed by pyrroline-5-carboxylate reductase: G127AT_09630.
- L-Proline <=> D-Proline (R01255, EC 5.1.1.4). Catalysed by proline racemase: G127AT_04825, G127AT_09420.
- alpha-D-Ribose 1-phosphate <=> D-Ribose 5-phosphate (R01057, EC 5.4.2.2). Catalysed by phosphoglucomutase: G127AT_09355.
- UMP <=> UTP. UTP + H2O <=> UMP + Diphosphate (R00662, EC 3.6.1.-). Catalysed by nucleoside triphosphate pyrophosphatase: maf.
- UMP <=> Uridine. UMP + H2O <=> Uridine + Orthophosphate (R00963, EC 3.1.3.5). Catalysed by 5'-nucleotidase: G127AT_06710.
- UMP <=> Uracil. UMP + Diphosphate <=> Uracil + 5-Phospho-alpha-D-ribose 1-diphosphate (R00966, EC 2.4.2.9). Catalysed by uracil phosphoribosyltransferase: upp (G127AT_09595); pyrimidine operon attenuation protein / uracil phosphoribosyltransferase: pyrR (G127AT_15430).
- UMP <=> Uridine. UTP + Uridine <=> UDP + UMP (R00967). Catalysed by uridine kinase: G127AT_02380, G127AT_14520.
- UMP <=> Uridine. GTP + Uridine <=> GDP + UMP (R00968, EC 2.7.1.48). Catalysed by uridine kinase: G127AT_02380, G127AT_14520.
- UMP <=> Uridine. ITP + Uridine <=> IDP + UMP (R00970). Catalysed by uridine kinase: G127AT_02380, G127AT_14520.
- UMP <=> Uridine. dGTP + Uridine <=> dGDP + UMP (R01880). Catalysed by uridine kinase: G127AT_02380, G127AT_14520.
- UMP <=> Uridine. dTTP + Uridine <=> dTDP + UMP (R02097). Catalysed by uridine kinase: G127AT_02380, G127AT_14520.
- UMP <=> Uridine. dCTP + Uridine <=> dCDP + UMP (R02327). Catalysed by uridine kinase: G127AT_02380, G127AT_14520.
- UMP <=> Uridine. dUTP + Uridine <=> dUDP + UMP (R02332). Catalysed by uridine kinase: G127AT_02380, G127AT_14520.
- Thiamin diphosphate <=> Thiamin monophosphate. Thiamin diphosphate + H2O <=> Thiamin monophosphate + Orthophosphate (R00615, EC 3.6.1.-). Catalysed by ribosome biogenesis GTPase / thiamine phosphate phosphatase: rsgA.
- Thiamin diphosphate <=> Thiamin triphosphate. Thiamin diphosphate + ADP <=> Thiamin triphosphate + AMP (R11319, EC 2.7.4.3). Catalysed by adenylate kinase: G127AT_04450.
- Inositol 1-phosphate <=> myo-Inositol. Inositol 1-phosphate + H2O <=> myo-Inositol + Orthophosphate (R01185, EC 3.1.3.25). Catalysed by myo-inositol-1(or 4)-monophosphatase: G127AT_09895.
- 4-Hydroxybenzoate <=> 4-Hydroxybenzaldehyde. 4-Hydroxybenzaldehyde + NAD+ + H2O <=> 4-Hydroxybenzoate + NADH + H+ (R01293, EC 1.2.1.28). Catalysed by benzaldehyde dehydrogenase (NAD): G127AT_09550, G127AT_14085, G127AT_14170.
- 3,4-Dihydroxybenzoate <=> 4-Carboxy-2-hydroxymuconate semialdehyde. 3,4-Dihydroxybenzoate + Oxygen <=> 4-Carboxy-2-hydroxymuconate semialdehyde (R01632, EC 1.13.11.8). Catalysed by protocatechuate 4,5-dioxygenase, beta chain: G127AT_14145.
- 4-Hydroxybenzoate <=> 3,4-Dihydroxybenzoate. 4-Hydroxybenzoate + Oxygen + NADPH + H+ <=> 3,4-Dihydroxybenzoate + NADP+ + H2O (R01298, EC 1.14.13.2). Catalysed by p-hydroxybenzoate 3-monooxygenase: G127AT_14250.
- 2-Polyprenyl-6-methoxy-1,4-benzoquinone <=> 2-Polyprenyl-3-methyl-6-methoxy-1,4-benzoquinone. 2-Polyprenyl-6-methoxy-1,4-benzoquinone + S-Adenosyl-L-methionine <=> 2-Polyprenyl-3-methyl-6-methoxy-1,4-benzoquinone + S-Adenosyl-L-homocysteine (R08774). Catalysed by demethylmenaquinone methyltransferase / 2-methoxy-6-polyprenyl-1,4-benzoquinol methylase: G127AT_09795.
- Links Ubiquinol and Ubiquinone. 2 Ubiquinol + Oxygen + 4 H+ <=> 2 Ubiquinone + 2 H2O + 4 H+ (R11325, EC 7.1.1.7). Catalysed by cytochrome bd ubiquinol oxidase subunit I: G127AT_01060; cytochrome bd ubiquinol oxidase subunit II: cydB (G127AT_01055).
- meso-2,6-Diaminoheptanedioate <=> UDP-N-acetylmuramoyl-L-alanyl-gamma-D-glutamyl-meso-2,6-diaminopimelate. ATP + UDP-N-acetylmuramoyl-L-alanyl-D-glutamate + meso-2,6-Diaminoheptanedioate <=> ADP + Orthophosphate + UDP-N-acetylmuramoyl-L-alanyl-gamma-D-glutamyl-meso-2,6-diaminopimelate (R02788, EC 6.3.2.13). Catalysed by UDP-N-acetylmuramoyl-L-alanyl-D-glutamate--2,6-diaminopimelate ligase: G127AT_01200.
- UDP-N-acetylmuramoyl-L-alanyl-gamma-D-glutamyl-meso-2,6-diaminopimelate <=> UDP-N-acetylmuramoyl-L-alanyl-D-glutamyl-6-carboxy-L-lysyl-D-alanyl-D-alanine. ATP + UDP-N-acetylmuramoyl-L-alanyl-gamma-D-glutamyl-meso-2,6-diaminopimelate + D-Alanyl-D-alanine <=> ADP + Orthophosphate + UDP-N-acetylmuramoyl-L-alanyl-D-glutamyl-6-carboxy-L-lysyl-D-alanyl-D-alanine (R04617, EC 6.3.2.10). Catalysed by UDP-N-acetylmuramoyl-tripeptide--D-alanyl-D-alanine ligase: G127AT_01195.
- UDP-N-acetylmuramoyl-L-alanyl-D-glutamyl-6-carboxy-L-lysyl-D-alanyl-D-alanine <=> Undecaprenyl-diphospho-N-acetylmuramoyl-L-alanyl-D-glutamyl-meso-2,6-diaminopimeloyl-D-alanyl-D-alanine. UDP-N-acetylmuramoyl-L-alanyl-D-glutamyl-6-carboxy-L-lysyl-D-alanyl-D-alanine + di-trans,poly-cis-Undecaprenyl phosphate <=> UMP + Undecaprenyl-diphospho-N-acetylmuramoyl-L-alanyl-D-glutamyl-meso-2,6-diaminopimeloyl-D-alanyl-D-alanine (R05630, EC 2.7.8.13). Catalysed by phospho-N-acetylmuramoyl-pentapeptide-transferase: G127AT_01190.
- Undecaprenyl-diphospho-N-acetylmuramoyl-L-alanyl-D-glutamyl-meso-2,6-diaminopimeloyl-D-alanyl-D-alanine <=> Undecaprenyl-diphospho-N-acetylmuramoyl-(N-acetylglucosamine)-L-alanyl-D-glutamyl-meso-2,6-diaminopimeloyl-D-alanyl-D-alanine. Undecaprenyl-diphospho-N-acetylmuramoyl-L-alanyl-D-glutamyl-meso-2,6-diaminopimeloyl-D-alanyl-D-alanine + UDP-N-acetyl-alpha-D-glucosamine <=> Undecaprenyl-diphospho-N-acetylmuramoyl-(N-acetylglucosamine)-L-alanyl-D-glutamyl-meso-2,6-diaminopimeloyl-D-alanyl-D-alanine + UDP (R05032, EC 2.4.1.227). Catalysed by UDP-N-acetylglucosamine--N-acetylmuramyl-(pentapeptide) pyrophosphoryl-undecaprenol N-acetylglucosamine transferase: G127AT_01175.
- Sucrose <=> D-Glucose + D-Fructose. Sucrose + H2O <=> D-Fructose + D-Glucose (R00801, EC 3.2.1.20). Catalysed by alpha-glucosidase: G127AT_09465, G127AT_09910, G127AT_09930.
- alpha,alpha-Trehalose <=> D-Glucose. alpha,alpha-Trehalose + Orthophosphate <=> D-Glucose + beta-D-Glucose 1-phosphate (R02727, EC 2.4.1.64). Catalysed by alpha,alpha-trehalose phosphorylase: G127AT_07550.
- UDP-glucose <=> alpha,alpha'-Trehalose 6-phosphate. UDP-glucose + alpha-D-Glucose 6-phosphate <=> UDP + alpha,alpha'-Trehalose 6-phosphate (R02737, EC 2.4.1.15). Catalysed by trehalose 6-phosphate synthase: G127AT_13880.
- Cellobiose <=> D-Glucose. Cellobiose + H2O <=> 2 D-Glucose (R00306, EC 3.2.1.21). Catalysed by beta-glucosidase: G127AT_09325, G127AT_14580.
- Cellodextrin <=> Cellobiose. Cellodextrin + (n-2) H2O <=> (n-2) D-Glucose + Cellobiose (R02887, EC 3.2.1.21). Catalysed by beta-glucosidase: G127AT_09325, G127AT_14580.
- beta-D-Glucoside <=> D-Glucose. beta-D-Glucoside + H2O <=> D-Glucose + ROH (R03527, EC 3.2.1.21). Catalysed by beta-glucosidase: G127AT_09325, G127AT_14580.
- D-Glucuronolactone <=> D-Glucarate. D-Glucuronolactone + NAD+ + 2 H2O <=> D-Glucarate + NADH + H+ (R02957, EC 1.2.1.3). Catalysed by aldehyde dehydrogenase (NAD+): G127AT_02330.
- D-Glucarate <=> 5-Dehydro-4-deoxy-D-glucarate. D-Glucarate <=> 5-Dehydro-4-deoxy-D-glucarate + H2O (R02752, EC 4.2.1.40). Catalysed by glucarate dehydratase: gudD (G127AT_14855).
- 5-Dehydro-4-deoxy-D-glucarate <=> 2,5-Dioxopentanoate. 5-Dehydro-4-deoxy-D-glucarate <=> 2,5-Dioxopentanoate + H2O + CO2 (R02279, EC 4.2.1.41). Catalysed by 5-dehydro-4-deoxyglucarate dehydratase: G127AT_09155, G127AT_14860.
- D-Glucarate <=> 2-Dehydro-3-deoxy-D-glucarate. D-Glucarate <=> 2-Dehydro-3-deoxy-D-glucarate + H2O (R08056, EC 4.2.1.40). Catalysed by glucarate dehydratase: gudD.
- L-Xylulose <=> L-Xylulose 1-phosphate. ATP + L-Xylulose <=> ADP + L-Xylulose 1-phosphate (R01902, EC 2.7.1.5). Catalysed by rhamnulokinase: G127AT_09065.
- L-Arabinonate <=> 2-Dehydro-3-deoxy-L-arabinonate. L-Arabinonate <=> 2-Dehydro-3-deoxy-L-arabinonate + H2O (R02522, EC 4.2.1.25). Catalysed by L-arabonate dehydrase: G127AT_05475.
- L-Arabinose <=> L-Ribulose (R01761, EC 5.3.1.4). Catalysed by L-arabinose isomerase: araA (G127AT_10560).
- O-Succinyl-L-homoserine <=> 2-Oxobutanoate. O-Succinyl-L-homoserine + H2O <=> 2-Oxobutanoate + Succinate + Ammonia (R00999, EC 2.5.1.48). Catalysed by cystathionine gamma-synthase: G127AT_04175, G127AT_10470.
- O-Succinyl-L-homoserine <=> L-Homocysteine. O-Succinyl-L-homoserine + Hydrogen sulfide <=> L-Homocysteine + Succinate (R01288, EC 2.5.1.48). Catalysed by cystathionine gamma-synthase: G127AT_04175, G127AT_10470.
- Indole-3-acetaldehyde <=> Indole-3-acetate. Indole-3-acetaldehyde + NAD+ + H2O <=> Indole-3-acetate + NADH + H+ (R02678, EC 1.2.1.3). Catalysed by aldehyde dehydrogenase (NAD+): G127AT_02330.
- (Indol-3-yl)acetamide <=> Indole-3-acetate. (Indol-3-yl)acetamide + H2O <=> Indole-3-acetate + Ammonia (R03096, EC 3.5.1.4). Catalysed by amidase: G127AT_02870.
- 3-Indoleacetonitrile <=> Indole-3-acetate. 3-Indoleacetonitrile + 2 H2O <=> Indole-3-acetate + Ammonia (R03093, EC 3.5.5.1). Catalysed by nitrilase: G127AT_03900.
- Phenylacetyl-CoA <=> Phenylacetic acid. Phenylacetyl-CoA + H2O <=> Phenylacetic acid + CoA (R09840, EC 3.1.2.-). Catalysed by acyl-CoA thioesterase: paaI (G127AT_05845).
- 3-Oxoadipyl-CoA <=> 3-Oxoadipate. Succinyl-CoA + 3-Oxoadipate <=> Succinate + 3-Oxoadipyl-CoA (R02990, EC 2.8.3.6). Catalysed by 3-oxoadipate CoA-transferase, alpha subunit: G127AT_10290; 3-oxoadipate CoA-transferase, beta subunit: G127AT_10285.
- L-Formylkynurenine <=> Formylanthranilate. L-Formylkynurenine + H2O <=> Formylanthranilate + L-Alanine (R03936, EC 3.7.1.3). Catalysed by kynureninase: G127AT_06350.
- Anthranilate <=> L-Kynurenine. L-Kynurenine + H2O <=> Anthranilate + L-Alanine (R00987, EC 3.7.1.3). Catalysed by kynureninase: G127AT_06350.
- 3-Hydroxyanthranilate <=> Cinnavalininate. 2 3-Hydroxyanthranilate + 4 Oxygen <=> Cinnavalininate + 2 Superoxide + 2 Hydrogen peroxide + 2 H+ (R02670, EC 1.11.1.6). Catalysed by catalase: G127AT_06370.
- Nicotinate D-ribonucleotide <=> Nicotinate. Nicotinate D-ribonucleotide + Diphosphate + ADP + Orthophosphate <=> Nicotinate + 5-Phospho-alpha-D-ribose 1-diphosphate + ATP + H2O + H+ (R01724, EC 6.3.4.21). Catalysed by nicotinate phosphoribosyltransferase: G127AT_13660.
- Nicotinate <=> Nicotinamide. Nicotinamide + H2O <=> Nicotinate + Ammonia (R01268, EC 3.5.1.19). Catalysed by nicotinamidase/pyrazinamidase: G127AT_04055.
- Nicotinate D-ribonucleotide <=> Deamino-NAD+. Deamino-NAD+ + H2O <=> AMP + Nicotinate D-ribonucleotide (R03004, EC 3.6.1.22). Catalysed by NAD+ diphosphatase: nudC (G127AT_13495).
- Nicotinate D-ribonucleotide <=> Nicotinate D-ribonucleoside. Nicotinate D-ribonucleotide + H2O <=> Nicotinate D-ribonucleoside + Orthophosphate (R03346, EC 3.1.3.5). Catalysed by 5'-nucleotidase: G127AT_06710.
- Nicotinate D-ribonucleoside <=> Nicotinate. Nicotinate D-ribonucleoside + Orthophosphate <=> Nicotinate + alpha-D-Ribose 1-phosphate + H+ (R02295, EC 2.4.2.1). Catalysed by purine-nucleoside phosphorylase: G127AT_03525.
- NAD+ <=> NADP+. ATP + NAD+ <=> ADP + NADP+ (R00104, EC 2.7.1.23). Catalysed by NAD+ kinase: G127AT_01660, G127AT_08165.
- dGDP <=> dGTP. dGTP + Pyruvate <=> dGDP + Phosphoenolpyruvate (R01858, EC 2.7.1.40). Catalysed by pyruvate kinase: pyk.
- dGDP <=> dGMP. ATP + dGMP <=> ADP + dGDP (R02090, EC 2.7.4.8). Catalysed by guanylate kinase: gmk.
- dCDP <=> dCMP. ATP + dCMP <=> ADP + dCDP (R01665, EC 2.7.4.25). Catalysed by CMP/dCMP kinase: cmk.
- 4-Methyl-2-oxopentanoate <=> L-Leucine. L-Leucine + H2O + NAD+ <=> 4-Methyl-2-oxopentanoate + Ammonia + NADH + H+ (R01088, EC 1.4.1.9). Catalysed by leucine dehydrogenase: G127AT_11430.
- Links Enzyme N6-(lipoyl)lysine + 4-Methyl-2-oxopentanoate and [Dihydrolipoyllysine-residue (2-methylpropanoyl)transferase] S-(3-methylbutanoyl)dihydrolipoyllysine. 4-Methyl-2-oxopentanoate + Enzyme N6-(lipoyl)lysine <=> [Dihydrolipoyllysine-residue (2-methylpropanoyl)transferase] S-(3-methylbutanoyl)dihydrolipoyllysine + CO2 (R01702, EC 1.2.4.4). Catalysed by 2-oxoisovalerate dehydrogenase E1 component subunit alpha: pdhA, G127AT_07930; 2-oxoisovalerate dehydrogenase E1 component subunit beta: G127AT_00110, G127AT_02060, G127AT_07935.
- L-Alanine <=> Pyruvate. L-Alanine + NAD+ + H2O <=> Pyruvate + Ammonia + NADH + H+ (R00396, EC 1.4.1.1). Catalysed by alanine dehydrogenase: ald (G127AT_12005).
- L-Alanine <=> D-Alanine (R00401, EC 5.1.1.1). Catalysed by alanine racemase: alr (G127AT_04370).
- 2,3-Dihydroxytoluene <=> 2-Hydroxy-6-keto-2,4-heptadienoate. 2,3-Dihydroxytoluene + Oxygen <=> 2-Hydroxy-6-keto-2,4-heptadienoate (R04089, EC 1.13.11.2). Catalysed by catechol 2,3-dioxygenase: G127AT_06330.
- 4-Guanidinobutanamide <=> 4-Guanidinobutanoate. 4-Guanidinobutanamide + H2O <=> 4-Guanidinobutanoate + Ammonia (R03180, EC 3.5.1.4). Catalysed by amidase: G127AT_02870.
- D-Arginine <=> 5-Guanidino-2-oxopentanoate. D-Arginine + H2O + Oxygen <=> 5-Guanidino-2-oxopentanoate + Ammonia + Hydrogen peroxide (R02923, EC 1.4.3.3). Catalysed by D-amino-acid oxidase: G127AT_08190.
- Indole <=> L-Tryptophan. L-Serine + Indole <=> L-Tryptophan + H2O (R00674, EC 4.2.1.20). Catalysed by tryptophan synthase alpha chain: G127AT_15545; tryptophan synthase beta chain: trpB.
- 3-Dehydroshikimate <=> Shikimate. Shikimate + NAD+ <=> 3-Dehydroshikimate + NADH + H+ (R06847, EC 1.1.1.24). Catalysed by quinate/shikimate dehydrogenase (NAD+): G127AT_09245.
- Pyridoxamine phosphate <=> Pyridoxamine. ATP + Pyridoxamine <=> ADP + Pyridoxamine phosphate (R02493, EC 2.7.1.35). Catalysed by pyridoxine kinase: pdxY.
- D-Gluconic acid <=> 6-Phospho-D-gluconate. ATP + D-Gluconic acid <=> ADP + 6-Phospho-D-gluconate (R01737, EC 2.7.1.12). Catalysed by gluconokinase: G127AT_06635, G127AT_12720.
- O-Phospho-L-serine <=> L-Cysteine. O-Phospho-L-serine + Hydrogen sulfide <=> L-Cysteine + Orthophosphate (R07274, EC 2.5.1.47). Catalysed by cysteine synthase: cysK.
- Thymine <=> Thymidine. Thymidine + Orthophosphate <=> Thymine + 2-Deoxy-D-ribose 1-phosphate (R01570, EC 2.4.2.4). Catalysed by thymidine phosphorylase: G127AT_03545.
- Thymidine <=> dTMP. ATP + Thymidine <=> ADP + dTMP (R01567, EC 2.7.1.21). Catalysed by thymidine kinase: G127AT_11340.
- dTTP <=> dTMP. dTTP + H2O <=> dTMP + Diphosphate (R11323, EC 3.6.1.-). Catalysed by nucleoside triphosphate pyrophosphatase: maf.
- Thymidine <=> dTMP. dTMP + H2O <=> Thymidine + Orthophosphate (R01569, EC 3.1.3.5). Catalysed by 5'-nucleotidase: G127AT_06710.
- 3-Hydroxypimeloyl-CoA <=> 3-Oxopimeloyl-CoA. 3-Hydroxypimeloyl-CoA + NAD+ <=> 3-Oxopimeloyl-CoA + NADH + H+ (R05305, EC 1.1.1.35). Catalysed by 3-hydroxyacyl-CoA dehydrogenase / enoyl-CoA hydratase / 3-hydroxybutyryl-CoA epimerase: G127AT_10745.
- 3-Oxopimeloyl-CoA <=> Glutaryl-CoA. 3-Oxopimeloyl-CoA + CoA <=> Glutaryl-CoA + Acetyl-CoA (R05586, EC 2.3.1.16). Catalysed by acetyl-CoA acyltransferase: G127AT_03750, G127AT_15180.
- Biotin <=> Biotinyl-5'-AMP. ATP + Biotin <=> Diphosphate + Biotinyl-5'-AMP (R01074, EC 6.3.4.15). Catalysed by BirA family transcriptional regulator, biotin operon repressor / biotin---[acetyl-CoA-carboxylase] ligase: G127AT_03450.
- Biotinyl-5'-AMP <=> Holo-[carboxylase]. Biotinyl-5'-AMP + Apo-[carboxylase] <=> AMP + Holo-[carboxylase] (R05145, EC 6.3.4.15). Catalysed by BirA family transcriptional regulator, biotin operon repressor / biotin---[acetyl-CoA-carboxylase] ligase: G127AT_03450.
- HCO3- <=> CO2. HCO3- + H+ <=> CO2 + H2O (R10092, EC 4.2.1.1). Catalysed by carbonic anhydrase: G127AT_12925.
- Maltose <=> D-Glucose. Maltose + H2O <=> 2 D-Glucose (R00028, EC 3.2.1.20). Catalysed by alpha-glucosidase: G127AT_09465, G127AT_09910, G127AT_09930.
- 4a-Hydroxytetrahydrobiopterin <=> Dihydrobiopterin. 4a-Hydroxytetrahydrobiopterin <=> Dihydrobiopterin + H2O (R04734, EC 4.2.1.96). Catalysed by 4a-hydroxytetrahydrobiopterin dehydratase: G127AT_02050.
- Tetrahydrobiopterin <=> 7,8-Dihydrobiopterin. Tetrahydrobiopterin + NADP+ <=> 7,8-Dihydrobiopterin + NADPH + H+ (R11765, EC 1.5.1.3). Catalysed by dihydrofolate reductase: G127AT_01965.
- Naringenin 7-O-beta-D-glucoside <=> Naringin. Naringin + H2O <=> Naringenin 7-O-beta-D-glucoside + beta-L-Rhamnose (R13064, EC 3.2.1.40). Catalysed by alpha-L-rhamnosidase: G127AT_03785.
- Naringenin <=> Naringenin 7-O-beta-D-glucoside. Naringenin 7-O-beta-D-glucoside + H2O <=> Naringenin + beta-D-Glucose (R13081, EC 3.2.1.21). Catalysed by beta-glucosidase: G127AT_09325, G127AT_14580.
- Tyramine <=> 4-Hydroxyphenylacetaldehyde. Tyramine + H2O + Oxygen <=> 4-Hydroxyphenylacetaldehyde + Ammonia + Hydrogen peroxide (R02382, EC 1.4.3.21). Catalysed by primary-amine oxidase: G127AT_03880.
- 1,3-Diaminopropane <=> 3-Aminopropanal. 1,3-Diaminopropane + Oxygen + H2O <=> 3-Aminopropanal + Ammonia + Hydrogen peroxide (R03139, EC 1.4.3.21). Catalysed by primary-amine oxidase: G127AT_03880.
- (S)-4-Hydroxymandelonitrile <=> Dhurrin. Dhurrin + H2O <=> (S)-4-Hydroxymandelonitrile + beta-D-Glucose (R10035, EC 3.2.1.21). Catalysed by beta-glucosidase: G127AT_09325, G127AT_14580.
- Sphinganine 1-phosphate <=> Ethanolamine phosphate. Sphinganine 1-phosphate <=> Ethanolamine phosphate + Hexadecanal (R02464, EC 4.1.2.27). Catalysed by sphinganine-1-phosphate aldolase: G127AT_13415.
- Reduced FMN <=> FMN. Reduced FMN + NADP+ <=> FMN + NADPH + H+ (R05706, EC 1.5.1.38). Catalysed by FMN reductase: G127AT_02110, msuE.
- 2-Hydroxyhepta-2,4-dienedioate <=> 2,4-Dihydroxyhept-2-enedioate. 2-Hydroxyhepta-2,4-dienedioate + H2O <=> 2,4-Dihydroxyhept-2-enedioate (R06897, EC 4.2.1.-). Catalysed by 2-oxo-hept-3-ene-1,7-dioate hydratase: hpaH (G127AT_03995).
- 2-Oxohept-3-enedioate <=> 2,4-Dihydroxyhept-2-enedioate. 2-Oxohept-3-enedioate + H2O <=> 2,4-Dihydroxyhept-2-enedioate (R04132, EC 4.2.1.-). Catalysed by 2-oxo-hept-3-ene-1,7-dioate hydratase: hpaH.
- dTDP-3-amino-2,3,6-trideoxy-C-methyl-D-erythro-hexopyranos-4-ulose <=> dTDP-L-4-oxovancosamine (R06628, EC 5.1.3.-). Catalysed by 5-epimerase: G127AT_03385.
- Dopamine <=> 3,4-Dihydroxyphenylacetaldehyde. Dopamine + H2O + Oxygen <=> 3,4-Dihydroxyphenylacetaldehyde + Ammonia + Hydrogen peroxide (R04300, EC 1.4.3.21). Catalysed by primary-amine oxidase: G127AT_03880.
- 5-Oxoproline <=> L-Glutamate. ATP + 5-Oxoproline + 2 H2O <=> ADP + Orthophosphate + L-Glutamate (R00251, EC 3.5.2.9). Catalysed by 5-oxoprolinase (ATP-hydrolysing) subunit A: G127AT_13935.
- Propanoate <=> Propanoyl-CoA. ATP + Propanoate + CoA <=> AMP + Diphosphate + Propanoyl-CoA (R00925, EC 6.2.1.1, 6.2.1.17). Catalysed by acetyl-CoA synthetase: acs; propionyl-CoA synthetase: G127AT_14260.
- Propanoate <=> Propanoyl phosphate. ATP + Propanoate <=> ADP + Propanoyl phosphate (R01353, EC 2.7.2.1). Catalysed by acetate kinase: G127AT_11260.
- D-Tagatose 6-phosphate <=> D-Tagatose 1,6-bisphosphate. D-Tagatose 6-phosphate + ATP <=> D-Tagatose 1,6-bisphosphate + ADP (R03236, EC 2.7.1.11). Catalysed by ATP-dependent phosphofructokinase / diphosphate-dependent phosphofructokinase: G127AT_02295.
- myo-Inositol 4-phosphate <=> myo-Inositol. myo-Inositol 4-phosphate + H2O <=> myo-Inositol + Orthophosphate (R01186, EC 3.1.3.25). Catalysed by myo-inositol-1(or 4)-monophosphatase: G127AT_09895.
- Glycerone <=> Glycerone phosphate. Phosphoenolpyruvate + Glycerone <=> Pyruvate + Glycerone phosphate (R01012, EC 2.7.1.121). Catalysed by phosphoenolpyruvate---glycerone phosphotransferase subunit DhaK: dhaK (G127AT_00490), G127AT_05490; phosphoenolpyruvate---glycerone phosphotransferase subunit DhaL: dhaL (G127AT_00485).
- 4-Aminobutyraldehyde <=> 4-Aminobutanoate. 4-Aminobutyraldehyde + NADP+ + H2O <=> 4-Aminobutanoate + NADPH + H+ (R01986, EC 1.2.1.3). Catalysed by aldehyde dehydrogenase (NAD+): G127AT_02330.
- 4-Aminobutyraldehyde <=> 4-Aminobutanoate. 4-Aminobutyraldehyde + NAD+ + H2O <=> 4-Aminobutanoate + NADH + H+ (R02549, EC 1.2.1.3). Catalysed by aldehyde dehydrogenase (NAD+): G127AT_02330.
- N-Methylputrescine <=> 1-Methylpyrrolinium. N-Methylputrescine + Oxygen + H+ <=> 1-Methylpyrrolinium + Hydrogen peroxide + Ammonia (R04027, EC 1.4.3.21). Catalysed by primary-amine oxidase: G127AT_03880.
- Putrescine <=> N-Acetylputrescine. Acetyl-CoA + Putrescine <=> CoA + N-Acetylputrescine (R01154, EC 2.3.1.57). Catalysed by diamine N-acetyltransferase: G127AT_11485.
- 3,4-Dihydroxymandelaldehyde <=> 3,4-Dihydroxyphenylethyleneglycol. 3,4-Dihydroxyphenylethyleneglycol + NAD+ <=> 3,4-Dihydroxymandelaldehyde + NADH + H+ (R04880, EC 1.1.1.1). Catalysed by alcohol dehydrogenase, propanol-preferring: G127AT_02745, G127AT_08230, G127AT_08990.
- L-Glutamate 5-semialdehyde <=> L-Glutamate. L-Glutamate 5-semialdehyde + NAD+ + H2O <=> L-Glutamate + NADH + H+ (R00245, EC 1.2.1.88). Catalysed by RHH-type transcriptional regulator, proline utilization regulon repressor / proline dehydrogenase / delta 1-pyrroline-5-carboxylate dehydrogenase: G127AT_08840.
- Parapyruvate <=> Pyruvate. Parapyruvate <=> 2 Pyruvate (R00008, EC 4.1.3.17). Catalysed by 4-hydroxy-4-methyl-2-oxoglutarate aldolase: G127AT_10870, G127AT_14200.
- D-Galactose <=> D-Tagatose (R13545, EC 5.3.1.4). Catalysed by L-arabinose isomerase: araA.
- UDP-L-arabinose <=> UDP-L-arabinofuranose (R09009, EC 5.4.99.9). Catalysed by UDP-galactopyranose mutase: glf.
- Raffinose <=> Sucrose. Raffinose + H2O <=> D-Galactose + Sucrose (R01103, EC 3.2.1.22). Catalysed by alpha-galactosidase: G127AT_02795.
- Melibiose <=> D-Glucose. Melibiose + H2O <=> D-Galactose + D-Glucose (R01101, EC 3.2.1.22). Catalysed by alpha-galactosidase: G127AT_02795.
- D-Gal alpha 1->6D-Gal alpha 1->6D-Glucose <=> D-Galactose. D-Gal alpha 1->6D-Gal alpha 1->6D-Glucose + H2O <=> D-Galactose + Melibiose (R05549, EC 3.2.1.22). Catalysed by alpha-galactosidase: G127AT_02795.
- Raffinose <=> Stachyose. Stachyose + H2O <=> Raffinose + D-Galactose (R03634, EC 3.2.1.22). Catalysed by alpha-galactosidase: G127AT_02795.
- sn-Glycerol 3-phosphate <=> Glycerol. sn-Glycerol 3-phosphate + H2O <=> Glycerol + Orthophosphate (R00841, EC 3.1.3.21). Catalysed by glycerol-1-phosphatase: G127AT_01675.
- sn-Glycerol 3-phosphate <=> Glycerone phosphate. sn-Glycerol 3-phosphate + NAD+ <=> Glycerone phosphate + NADH + H+ (R00842, EC 1.1.1.94). Catalysed by glycerol-3-phosphate dehydrogenase (NAD(P)+): G127AT_14445.
